Benzoate degradation in Limosilactobacillus reuteri
Subsystem of Lactobacillus reuteri strain 103b (Tjmoutinho/Lactobacillus), a genome-scale metabolic model of Limosilactobacillus reuteri. It holds 4 reactions and 3 genes.
The model file names no subsystems; reactions are grouped by the subsystem or pathway that their identifiers have in BiGG, VMH, KEGG or MetaCyc, so a group may be only a fragment of its pathway.

1. (S)-3-Hydroxybutanoyl-CoA:NADP+ oxidoreductase (rxn01452_c), EC 1.1.1.157
   NADP + (S)-3-Hydroxybutyryl-CoA <-> NADPH + H+ + Acetoacetyl-CoA  (cytosol)
   Genes: 1598_._347_._peg_._1700 or 1598_._347_._peg_._1700

2. rxn11610 (rxn11610_c), EC 3.7.1.-
   H2O + 4-Carboxy-2-hydroxymuconate semialdehyde <-> Formate + H+ + 4-Methylene-2-oxoglutarate  (cytosol)
   Genes: 1598_._347_._peg_._1165

3. 4-Carboxymuconolactone carboxy-lyase (rxn02483_c), EC 4.1.1.44
   H+ + 4-Carboxymuconolactone -> CO2 + 3-oxoadipate-enol-lactone  (cytosol)
   Genes: 1598_._347_._peg_._57

4. rxn03873 (rxn03873_c), EC 3.7.1.-, 3.7.1.21
   2 H2O + 6-Ketoxycyclohex-1-ene-1-carboxyl-CoA <-> H+ + 3-Hydroxypimelyl-CoA  (cytosol)
   Genes: 1598_._347_._peg_._1165

Genes: 1598_._347_._peg_._1700, 1598_._347_._peg_._1165, 1598_._347_._peg_._57